Novobiocin biosynthesis - Pseudomonas putida F1
KEGG pathway ppf00401
Organism: Pseudomonas putida F1 (Prokaryotes > Bacteria > other Gammaproteobacteria > Pseudomonas)
Projected from a reference pathway through KEGG orthologs, so not all of it need apply to this organism.
Class: Metabolism > Biosynthesis of other secondary metabolites

## Reactions
- L-Tyrosine <=> 3-(4-Hydroxyphenyl)pyruvate. L-Tyrosine + 2-Oxoglutarate <=> 3-(4-Hydroxyphenyl)pyruvate + L-Glutamate (R00734, EC 2.6.1.57, 2.6.1.9). Catalysed by histidinol-phosphate aminotransferase: Pput_1006; aromatic-amino-acid transaminase: Pput_2182, Pput_3787.
- Prephenate => 3-(4-Hydroxyphenyl)pyruvate. Prephenate + NAD+ <=> 3-(4-Hydroxyphenyl)pyruvate + CO2 + NADH + H+ (R01728, EC 1.3.1.12). Catalysed by cyclohexadieny/prephenate dehydrogenase / 3-phosphoshikimate 1-carboxyvinyltransferase: Pput_3944.
